Terrisporobacter.1_gf (freiburgermsu/MSCommunity): Thiamine metabolism
Organism: an organism or community that the file does not name
10 reactions and 8 genes.
The model file names no subsystems; reactions are grouped by the subsystem or pathway that their identifiers have in BiGG, VMH, KEGG or MetaCyc, so a group may be only a fragment of its pathway.

reaction | equation | compartment | EC | gene rule | PMID
ATP:thiamine diphosphotransferase | ATP + Thiamin -> AMP + TPP + H+ | cytosol | 2.7.6.2 | a039c1ac15b3f4bc5cf1db8a5f1cc0fd_839 | -
Thiamin hydrolase | H2O + Thiamin -> H+ + Toxopyrimidine + 4-Methyl-5--2-hydroxyethyl-thiazole | cytosol | 3.5.99.2 | a039c1ac15b3f4bc5cf1db8a5f1cc0fd_5174 | -
ATP:4-amino-5-hydroxymethyl-2-methylpyrimidine 5-phosphotransferase | ATP + Toxopyrimidine -> ADP + H+ + 4-Amino-5-phosphomethyl-2-methylpyrimidine | cytosol | 2.7.1.49 | a039c1ac15b3f4bc5cf1db8a5f1cc0fd_12 | -
ATP:4-amino-2-methyl-5-phosphomethylpyrimidine phosphotransferase | ATP + H+ + 4-Amino-5-phosphomethyl-2-methylpyrimidine -> ADP + 4-Amino-2-methyl-5-diphosphomethylpyrimidine | cytosol | 2.7.4.7 | a039c1ac15b3f4bc5cf1db8a5f1cc0fd_12 | -
2-methyl-4-amino-5-hydroxymethylpyrimidine-diphosphate:4-methyl-5-(2-phosphoethyl)-thiazole 2-methyl-4-aminopyridine-5-methenyltransferase | 4-Methyl-5--2-phosphoethyl-thiazole + 4-Amino-2-methyl-5-diphosphomethylpyrimidine -> PPi + Thiamine phosphate | cytosol | 2.5.1.3 | a039c1ac15b3f4bc5cf1db8a5f1cc0fd_2460 | -
thiamine-phosphate diphosphorylase | H+ + 4-Amino-2-methyl-5-diphosphomethylpyrimidine + 2-(2-Carboxy-4-methylthiazol-5-yl)ethyl phosphate -> CO2 + PPi + Thiamine phosphate | cytosol | 2.5.1.3 | a039c1ac15b3f4bc5cf1db8a5f1cc0fd_2460 | -
ATP:4-methyl-5-(2-hydroxyethyl)-thiazole 2-phosphotransferase | ATP + 4-Methyl-5--2-hydroxyethyl-thiazole -> ADP + H+ + 4-Methyl-5--2-phosphoethyl-thiazole | cytosol | 2.7.1.50 | a039c1ac15b3f4bc5cf1db8a5f1cc0fd_2983 | -
1-Deoxy-D-xylulose-5-phosphate pyruvate-lyase (carboxylating) | Pyruvate + H+ + Glyceraldehyde3-phosphate -> CO2 + 1-deoxy-D-xylulose5-phosphate | cytosol | 2.2.1.7 | a039c1ac15b3f4bc5cf1db8a5f1cc0fd_1399 | -
2-(2-carboxy-4-methylthiazol-5-yl)ethyl phosphate isomerase | (2R,5Z)-4-methyl-5-[2-(phosphonatooxy)ethylidene]-2,5-dihydro-1,3-thiazole-2-carboxylate -> 2-(2-Carboxy-4-methylthiazol-5-yl)ethyl phosphate | cytosol | 5.3.99.10 | a039c1ac15b3f4bc5cf1db8a5f1cc0fd_5820 | -
thiC (gene name) | S-Adenosyl-L-methionine + AIR -> Formate + L-Methionine + 2 H+ + CO + 4-Amino-5-phosphomethyl-2-methylpyrimidine + 5'-Deoxyadenosine | cytosol | 4.1.99.17 | a039c1ac15b3f4bc5cf1db8a5f1cc0fd_2075 | -